Glycine, serine and threonine metabolism in Fusobacterium hwasookii ChDC F174
Subsystem of 1307442.5 (emmamglass/PATHGENN), a genome-scale metabolic model of Fusobacterium hwasookii ChDC F174. It holds 16 reactions and 21 genes.
The model file names no subsystems; reactions are grouped by the subsystem or pathway that their identifiers have in BiGG, VMH, KEGG or MetaCyc, so a group may be only a fragment of its pathway.
The model names genes by KEGG entries, such as fhw:RN87_06905. These are probably homologs, not this organism's own genes.

1. D-Glycerate Dehydrogenase, EC 1.1.1.26, 1.1.1.29, 1.1.1.81
   Glycerate + NAD ⇌ Hydroxypyruvate + NADH + H+  (cytosol)
   Genes: fhw:RN87_06905

2. L-O-Phosphoserine phosphohydrolase, EC 3.1.3.3
   phosphoserine + H2O → Phosphate + L-Serine  (cytosol)
   Genes: btw:BF38_3256

3. Tryptophan Synthase, EC 4.2.1.20
   L-Serine + Indoleglycerol phosphate ⇌ H2O + L-Tryptophan + Glyceraldehyde3-phosphate  (cytosol)
   Genes: fhw:RN87_10065

4. L-Serine Ammonia-Lyase, EC 4.2.1.13, 4.3.1.17, 4.3.1.19
   L-Serine → NH3 + Pyruvate  (cytosol)
   Genes: fhw:RN87_01980 or fhw:RN87_08525 or fhw:RN87_04700

5. Cdp-Diacylglycerol:L-Serine 3-Phosphatidyltransferase, EC 2.7.8.8
   L-Serine + CDP-diacylglycerol ⇌ CMP + H+ + ps_BS  (cytosol)
   Genes: fhw:RN87_07845

6. Rxn0-5234.M.Chlamyexp.L-Allo-Threonine, EC 4.1.2.48, 4.1.2.49, 4.1.2.5
   L-Allothreonine ⇌ Glycine + Acetaldehyde  (cytosol)
   Genes: fhw:RN87_07310

7. Threonine Aldolase, EC 4.1.2.5
   L-Threonine ⇌ Glycine + Acetaldehyde  (cytosol)
   Genes: fhw:RN87_07310

8. Aspartate Kinase, EC 2.7.2.4
   ATP + L-Aspartate ⇌ 4-Phospho-L-aspartate + ADP  (cytosol)
   Genes: fhw:RN87_06600

9. Aspartate-Semialdehyde Dehydrogenase, EC 1.2.1.11
   NADPH + H+ + 4-Phospho-L-aspartate ⇌ L-Aspartate4-semialdehyde + NADP + Phosphate  (cytosol)
   Genes: fhw:RN87_06580 or kci:CKCE_0405

10. Homoserine Dehydrogenase, EC 1.1.1.3
   NAD + L-Homoserine ⇌ NADH + H+ + L-Aspartate4-semialdehyde  (cytosol)
   Genes: fhw:RN87_06595

11. Homoserine Dehydrogenase, EC 1.1.1.3
   NADP + L-Homoserine ⇌ NADPH + H+ + L-Aspartate4-semialdehyde  (cytosol)
   Genes: fhw:RN87_06595

12. ATP:L-homoserine O-phosphotransferase, EC 2.7.1.39
   ATP + L-Homoserine → ADP + H+ + O-Phospho-L-homoserine  (cytosol)
   Genes: psyc:DABAL43B_2700 or prw:PsycPRwf_2288 or fhw:RN87_06585 or fhw:RN87_06785 or hsw:Hsw_PA0101

13. O-Phospho-L-homoserine phospho-lyase (adding water), EC 4.2.3.1, 4.2.99.2
   O-Phospho-L-homoserine + H2O → Phosphate + L-Threonine  (cytosol)
   Genes: fln:FLA_4340 or fhw:RN87_06590

14. L-serine dehydratase, EC 4.3.1.19
   L-Threonine → NH3 + 2-Oxobutyrate  (cytosol)
   Genes: fhw:RN87_01980 or fhw:RN87_04700

15. Creatine amidinohydrolase, EC 3.5.3.3
   Creatine + H2O → Urea + Sarcosine  (cytosol)
   Genes: oar:OA238_c34120

16. SARCOX-RXN, EC 1.5.3.1
   O2 + Sarcosine + H2O → H2O2 + Glycine + Formaldehyde  (cytosol)
   Genes: ctc:CTC_02435

Genes: ctc:CTC_02435, fhw:RN87_06905, fhw:RN87_10065, btw:BF38_3256, fhw:RN87_01980, fhw:RN87_04700, fhw:RN87_08525, fhw:RN87_07310, fln:FLA_4340, fhw:RN87_06590, fhw:RN87_06600, psyc:DABAL43B_2700, prw:PsycPRwf_2288, fhw:RN87_06585, fhw:RN87_06785, hsw:Hsw_PA0101, fhw:RN87_06580, kci:CKCE_0405, oar:OA238_c34120, fhw:RN87_06595, fhw:RN87_07845